iPAE1146_Exchange (jmueller95/SystemsBiology2019): Exchange
Organism: an organism or community that the file does not name
171 reactions.

Boundary reactions, extracellular, leaves the system: (R)-3-Hydroxybutanoate; 2-heptyl-3-hydroxy-4-quinolone; 2-keto-3-deoxygluconate; 2-Oxoglutarate; 4-Hydroxyphenylacetate; Acetate; Acetoacetate; Adenosine; Ala-Gln; Ala-His; ala-L-asp-L; Ala-Leu; ala-L-glu-L; ala-L-Thr-L; Allantoin; Aminoethanol; Amylotriose; Arsenate; Arsenite; BET; butanesulfonate; Butyrate; Ca2+; Cbl; Cd2+; Choline; chromate; Citrate; Cl-; Co2+; Cu2+; Cyanate; Cys-Gly; L-Cystine; Cytidine; Cytosine; D-Alanine; Deoxyadenosine; Deoxycytidine; Deoxyguanosine; Deoxyinosine; Deoxyuridine; D-Fructose; D-fructose-6-phosphate; D-Galactonate; D-Galacturonate; D-Glucarate; D-glucose-6-phosphate; D-Lyxitol; D-Malate; D-Methionine; D-Mucic acid; D-Ribose; D-Serine; ethanesulfonate; fe3; Ferrichrome; Fumarate; Galactose; Glucuronate; gly-asn-L; gly-asp-L; Glycerol; Glycerol-3-phosphate; Glycolate; Gly-Cys; Gly-Gln; gly-glu-L; Gly-Leu; Gly-Met; Gly-Phe; gly-pro-L; Gly-Tyr; H2S2O3; hexanesulfonate; Hg2+; HYXN; Inosine; Isethionate; 5'-Deoxyadenosine; L-alanylglycine; L-Arabinose; L-Asparagine; L-Cysteate; L-Glutamine; L-Inositol; L-Lactate; L-Malate; L-methionine R-oxide; L-Methionine S-oxide; L-Sorbose; Malonate; Maltohexaose; Maltose; Mannose; methanesulfonate; met-L-ala-L; Mn2+; Molybdate; MOPS; N-Acetyl-D-glucosamine; Ni2+; Nitrite; N2; Pb; phosphoethanolamine KDO(2)-lipid (A); PPi; Propionate; Putrescine; Pyruvate; Sorbitol; Spermidine; Succinate; Sulfoacetate; Taurine; Thiamin; Thymidine; Thyminose; trans-4-Hydroxy-L-proline; Uracil; Urea; Uridine; Vitamin B12; Vitamin B12r; XAN; Xylitol; Xylose; Zn2+; cis-Aconitate; Glycolate; D-Mannitol; Itaconate; Urocanate; GABA.

Boundary reactions, cytoplasm, leaves the system: 5-Methylthioadenosine; Biomass.

Boundary reactions, extracellular, both ways: CO2; D-Glucose; D-Lactate; Fe2+; Glycine; H+; H2O; K+; L-Alanine; L-Arginine; L-Aspartate; L-Cysteine; L-Glutamate; L-Histidine; L-Isoleucine; L-Leucine; L-Lysine; L-Methionine; L-Phenylalanine; L-Proline; L-Serine; L-Threonine; L-Tryptophan; L-Tyrosine; L-Valine; Mg; Na+; NH3; Nitrate; O2; Ornithine; Phosphate; Sulfate.

Boundary reactions, extracellular, closed by default: GLCN; 2-Dehydro-D-gluconate.